Cardiolipin Biosynthesis CL(20:3(11Z,14Z,17Z)/18:2(9Z,12Z)/18:4(6Z,9Z,12Z,15Z)/16:1(9Z)) (SMP0242743)

Organism: Homo sapiens
Category: Metabolite Pathway / Metabolic

Summary:
Cardiolipin (CL) is an important component of the inner mitochondrial membrane where it constitutes about 20% of the total lipid composition. It is essential for the optimal function of numerous enzymes that are involved in mitochondrial energy metabolism (Wikipedia). Cardiolipin biosynthesis occurs mainly in the mitochondria, but there also exists an alternative synthesis route for CDP-diacylglycerol that takes place in the endoplasmic reticulum. This second route may supplement this pathway. All membrane-localized enzymes are coloured dark green in the image. First, dihydroxyacetone phosphate (or glycerone phosphate) from glycolysis is used by the cytosolic enzyme glycerol-3-phosphate dehydrogenase [NAD(+)] to synthesize sn-glycerol 3-phosphate. Second, the mitochondrial outer membrane enzyme glycerol-3-phosphate acyltransferase esterifies an acyl-group to the sn-1 position of sn-glycerol 3-phosphate to form 1-acyl-sn-glycerol 3-phosphate (lysophosphatidic acid or LPA). Third, the enzyme 1-acyl-sn-glycerol-3-phosphate acyltransferase converts LPA into phosphatidic acid (PA or 1,2-diacyl-sn-glycerol 3-phosphate) by esterifying an acyl-group to the sn-2 position of the glycerol backbone. PA is then transferred to the inner mitochondrial membrane to continue cardiolipin synthesis. Fourth, magnesium-dependent phosphatidate cytidylyltransferase catalyzes the conversion of PA into CDP-diacylglycerol. Fifth, CDP-diacylglycerol--glycerol-3-phosphate 3-phosphatidyltransferase synthesizes phosphatidylglycerophosphate (PGP). Sixth, phosphatidylglycerophosphatase and protein-tyrosine phosphatase dephosphorylates PGP to form phosphatidylglycerol (PG). Last, cardiolipin synthase catalyzes the synthesis of cardiolipin by transferring a phosphatidyl group from a second CDP-diacylglycerol to PG. It requires a divalent metal cation cofactor.

Reactions among these elements:
1. Dihydroxyacetone phosphate + NADH => Glycerol 3-phosphate + NAD; enzyme: Glycerol-3-phosphate dehydrogenase [NAD(+)], cytoplasmic (GPD1)

Proteins:
Glycerol-3-phosphate dehydrogenase [NAD(+)], cytoplasmic (GPD1, P21695); 1-Acyl-sn-glycerol-3-phosphate acyltransferase epsilon (AGPAT5, Q9NUQ2); Phosphatidate cytidylyltransferase 2 (CDS2, O95674); CDP-diacylglycerol--glycerol-3-phosphate 3-phosphatidyltransferase, mitochondrial (PGS1, Q32NB8); Phosphatidylglycerophosphatase and protein-tyrosine phosphatase 1 (PTPMT1, Q8WUK0); Cardiolipin synthase (CRLS1, Q9UJA2); Glycerol-3-phosphate acyltransferase

Genes in the diagram:
GPAM

Metabolites:
Coenzyme A; Cytidine monophosphate; Cytidine triphosphate; Dihydroxyacetone phosphate; Eicosatrienoyl-CoA; Glycerol 3-phosphate; Hydrogen Ion; Linoleoyl-CoA; NAD; NADH; PG(16:0/16:0); Phosphate; Pyrophosphate; Water

References:
PMID 16678169, PMID 21173190, PMID 22409430, PMID 16460752, PMID 24549054, PMID 7772607, PMID 14702039, PMID 17974005